# Pyruvate metabolism - Xanthomonas oryzae pv. oryzae PXO99A
KEGG pathway xop00620
Organism: Xanthomonas oryzae pv. oryzae PXO99A (Prokaryotes > Bacteria > other Gammaproteobacteria > Xanthomonas)
Derived from the reference map by orthology, which does not show that the pathway is active here.
Class: Metabolism > Carbohydrate metabolism

Pyruvate oxidation, pyruvate => acetyl-CoA (module M00307, complete in this genome):
Step 1: Pyruvate + Thiamin diphosphate => 2-(alpha-Hydroxyethyl)thiamine diphosphate. Pyruvate + Thiamin diphosphate <=> 2-(alpha-Hydroxyethyl)thiamine diphosphate + CO2 (R00014, EC 1.2.4.1). Catalysed by pyruvate dehydrogenase E1 component: PXO_03930.
Step 2: 2-(alpha-Hydroxyethyl)thiamine diphosphate + Enzyme N6-(lipoyl)lysine <=> [Dihydrolipoyllysine-residue acetyltransferase] S-acetyldihydrolipoyllysine + Thiamin diphosphate (R03270, EC 1.2.4.1). Catalysed by pyruvate dehydrogenase E1 component: PXO_03930.
Step 3: [Dihydrolipoyllysine-residue acetyltransferase] S-acetyldihydrolipoyllysine <=> Acetyl-CoA + Enzyme N6-(dihydrolipoyl)lysine. Acetyl-CoA + Enzyme N6-(dihydrolipoyl)lysine <=> CoA + [Dihydrolipoyllysine-residue acetyltransferase] S-acetyldihydrolipoyllysine (R02569, EC 2.3.1.12). Catalysed by pyruvate dehydrogenase E2 component (dihydrolipoyllysine-residue acetyltransferase): aceF (PXO_03101).
- Alternative to steps 1-3: Pyruvate => Acetyl-CoA. Pyruvate + CoA + NAD+ <=> Acetyl-CoA + CO2 + NADH + H+ (R00209, EC 1.2.1.104). Catalysed by pyruvate dehydrogenase E1 component: PXO_03930; dihydrolipoyl dehydrogenase: lpdA (PXO_01196), lpdA (PXO_03103); pyruvate dehydrogenase E2 component (dihydrolipoyllysine-residue acetyltransferase): aceF.
Step 4: Enzyme N6-(dihydrolipoyl)lysine <=> Enzyme N6-(lipoyl)lysine. Enzyme N6-(dihydrolipoyl)lysine + NAD+ <=> Enzyme N6-(lipoyl)lysine + NADH + H+ (R07618, EC 1.8.1.4). Catalysed by dihydrolipoyl dehydrogenase: lpdA.

CAM (Crassulacean acid metabolism), dark (module M00168, complete in this genome):
Step 1: Phosphoenolpyruvate + CO2 => Oxaloacetate. Orthophosphate + Oxaloacetate <=> H2O + Phosphoenolpyruvate + CO2 (R00345, EC 4.1.1.31). Catalysed by phosphoenolpyruvate carboxylase: ppc (PXO_04694).
Step 2: Oxaloacetate <=> (S)-Malate. (S)-Malate + NAD+ <=> Oxaloacetate + NADH + H+ (R00342, EC 1.1.1.37). Catalysed by malate dehydrogenase: PXO_02545.

Further reactions:
- (S)-Malate <=> Pyruvate + CO2. (S)-Malate + NADP+ <=> Pyruvate + CO2 + NADPH + H+ (R00216, EC 1.1.1.40). Catalysed by malate dehydrogenase (oxaloacetate-decarboxylating)(NADP+): PXO_02395.
- Pyruvate <=> Phosphoenolpyruvate. ATP + Pyruvate + H2O <=> AMP + Phosphoenolpyruvate + Orthophosphate (R00199, EC 2.7.9.2). Catalysed by pyruvate, water dikinase: ppsA (PXO_00922).
- Phosphoenolpyruvate => Pyruvate. ATP + Pyruvate <=> ADP + Phosphoenolpyruvate (R00200, EC 2.7.1.40). Catalysed by pyruvate kinase: pyk (PXO_02118).
- Acetyl phosphate => Acetate. Acetyl phosphate + H2O <=> Acetate + Orthophosphate (R00317, EC 3.6.1.7). Catalysed by acylphosphatase: PXO_04553.
- Acetate <=> Acetyl adenylate. ATP + Acetate <=> Diphosphate + Acetyl adenylate (R00316, EC 6.2.1.1). Catalysed by acetyl-CoA synthetase: acsA (PXO_03257).
- Acetyl adenylate <=> Acetyl-CoA. Acetyl adenylate + CoA <=> AMP + Acetyl-CoA (R00236, EC 6.2.1.1). Catalysed by acetyl-CoA synthetase: acsA.
- Acetyl-CoA => Acetoacetyl-CoA. 2 Acetyl-CoA <=> CoA + Acetoacetyl-CoA (R00238, EC 2.3.1.9). Catalysed by acetyl-CoA C-acetyltransferase: PXO_04228, PXO_01744.
- Pyruvate => Acetate. Pyruvate + Ubiquinone + H2O <=> Acetate + Ubiquinol + CO2 (R03145, EC 1.2.5.1). Catalysed by pyruvate dehydrogenase (quinone): PXO_03967.
- Acetyl-CoA => Malonyl-CoA. ATP + Acetyl-CoA + HCO3- <=> ADP + Orthophosphate + Malonyl-CoA (R00742, EC 6.4.1.2). Catalysed by acetyl-CoA carboxylase, biotin carboxylase subunit: accC (PXO_03004); acetyl-CoA carboxylase carboxyl transferase subunit alpha: accA (PXO_01820); acetyl-CoA carboxylase carboxyl transferase subunit beta: accD (PXO_01273); acetyl-CoA carboxylase biotin carboxyl carrier protein: accB (PXO_03006).
- Acetyl-CoA => alpha-Isopropylmalate. alpha-Isopropylmalate + CoA <=> Acetyl-CoA + 3-Methyl-2-oxobutanoic acid + H2O (R01213, EC 2.3.3.13). Catalysed by 2-isopropylmalate synthase: leuA (PXO_02609).
- Phosphoenolpyruvate => Pyruvate. Nucleoside triphosphate + Pyruvate <=> NDP + Phosphoenolpyruvate (R02320, EC 2.7.1.40). Catalysed by pyruvate kinase: pyk.
- (S)-Malate <=> Fumarate. (S)-Malate <=> Fumarate + H2O (R01082, EC 4.2.1.2). Catalysed by fumarate hydratase, class I: PXO_00655; fumarate hydratase, class II: PXO_01214.
- (S)-Lactate => Pyruvate. (S)-Lactate + 2 Ferricytochrome c <=> Pyruvate + 2 Ferrocytochrome c + 2 H+ (R00196, EC 1.1.2.3). Catalysed by L-lactate dehydrogenase (cytochrome): PXO_03463.
- Ethanol <=> Acetaldehyde. Ethanol + NADP+ <=> Acetaldehyde + NADPH + H+ (R00746, EC 1.1.1.2). Catalysed by alcohol dehydrogenase (NADP+): PXO_03296.
- Acetaldehyde <=> Acetate. Acetaldehyde + NAD+ + H2O <=> Acetate + NADH + H+ (R00710, EC 1.2.1.3). Catalysed by aldehyde dehydrogenase (NAD+): PXO_04627.
- Ethanol <=> Acetaldehyde. Ethanol + NAD+ <=> Acetaldehyde + NADH + H+ (R00754, EC 1.1.1.1). Catalysed by alcohol dehydrogenase: PXO_04785; S-(hydroxymethyl)glutathione dehydrogenase / alcohol dehydrogenase: PXO_04416.
- (R)-S-Lactoylglutathione => (R)-Lactate. (R)-S-Lactoylglutathione + H2O <=> Glutathione + (R)-Lactate (R01736, EC 3.1.2.6). Catalysed by hydroxyacylglutathione hydrolase: PXO_02471.
- (R)-S-Lactoylglutathione <=> Methylglyoxal. (R)-S-Lactoylglutathione <=> Glutathione + Methylglyoxal (R02530, EC 4.4.1.5). Catalysed by lactoylglutathione lyase: gloA (PXO_03130).

Other genes on the map:
- PXO_01261: glyoxylate reductase [K00090; EC 1.1.1.79, 1.1.1.81, 1.1.1.215]

Modules complete in this genome:
- CAM (Crassulacean acid metabolism), dark (M00168)
- Pyruvate oxidation, pyruvate => acetyl-CoA (M00307)
